One subsystem of 699037.5 (emmamglass/PATHGENN), a genome-scale metabolic model of Clostridioides difficile M68: 4 reactions and 4 genes.
The model file names no subsystems; reactions are grouped by the subsystem or pathway that their identifiers have in BiGG, VMH, KEGG or MetaCyc, so a group may be only a fragment of its pathway.
The model names genes by KEGG entries, such as mbas:ALGA_0699. These are probably homologs, not this organism's own genes.

reaction | equation | compartment | EC | gene rule | PMID
R06099 | LacCer + H2O <=> alpha-D-Galactose + Glucocerebroside | cytosol | 3.2.1.23 | mbas:ALGA_0699 | -
Sulfatide sulfohydrolase | Sulfatide + H2O <=> Cerebroside + Sulfate + H+ | cytosol | 3.1.6.1, 3.1.6.8 | vir:X953_15095 | -
Acylneuraminyl hydrolase | Cerebroside + 5-acetamido-3,5-dideoxy-D-glycero-beta-D-galacto-non-2-ulopyranosonate <=> GM4 + H2O | cytosol | 3.2.1.18 | tpyo:X956_00875 | -
Sphingoid Base-Phosphate Phosphatase (Sphinganine 1-Phosphatase), Endoplasmic Reticulum | Sphinganine 1-phosphate + H2O => Sphinganine + Phosphate | cytosol | 3.1.3.-, 3.1.3.4 | bcr:BCAH187_A2364 | -

Subsystem: Sphingolipid metabolism